One subsystem of Path2Models BMID000000140837, a genome-scale metabolic model of Brucella abortus (strain S19): 21 reactions and 43 genes.
The model assigns no subsystems; reactions are grouped by the KEGG pathway of their KEGG reaction, so a group may be only a fragment of its pathway. Arrows are two-way because the pipeline did not curate directions.

1. D-fructose-1,6-bisphosphate D-glyceraldehyde-3-phosphate-lyase (glycerone-phosphate-forming), EC 4.1.2.13
   D-fructofuranose 1,6-bisphosphate(4-) <-> D-glyceraldehyde 3-phosphate + glycerone phosphate  (intracellular)
   Genes: BAbS19_II03430 or MetaCyc_GHI6_2187_MONOMER or MetaCyc_GHI6_2392_MONOMER

2. D-glyceraldehyde-3-phosphate:NAD+ oxidoreductase (phosphorylating), EC 1.2.1.12, 1.2.1.13, 1.2.1.59
   H(+) + NADH(2-) + 3-phosphonato-D-glyceroyl phosphate(4-) <-> D-glyceraldehyde 3-phosphate + NAD(+) + phosphate  (intracellular)
   Genes: BAbS19_I16260

3. D-glyceraldehyde-3-phosphate aldose-ketose-isomerase, EC 5.3.1.1
   glycerone phosphate <-> D-glyceraldehyde 3-phosphate  (intracellular)
   Genes: BAbS19_I10780 or BAbS19_II03450 or MetaCyc_GHI6_2394_MONOMER or MetaCyc_GHI6_1071_MONOMER

4. Sedoheptulose-7-phosphate:D-glyceraldehyde-3-phosphate glycolaldehyde transferase, EC 2.2.1.1
   sedoheptulose 7-phosphate(2-) + D-glyceraldehyde 3-phosphate <-> D-xylulose 5-phosphate(2-) + D-ribose 5-phosphate  (intracellular)
   Genes: BAbS19_I16250 or MetaCyc_GHI6_1625_MONOMER

5. D-ribose-5-phosphate aldose-ketose-isomerase, EC 5.3.1.20, 5.3.1.6
   D-ribulose 5-phosphate(2-) <-> D-ribose 5-phosphate  (intracellular)
   Genes: BAbS19_I09540 or BAbS19_II03440 or MetaCyc_GHI6_2393_MONOMER or MetaCyc_GHI6_948_MONOMER

6. D-Ribulose-5-phosphate 3-epimerase, EC 5.1.3.1
   D-xylulose 5-phosphate(2-) <-> D-ribulose 5-phosphate(2-)  (intracellular)
   Genes: BAbS19_I08100 or MetaCyc_GHI6_802_MONOMER

7. D-Fructose 6-phosphate:D-glyceraldehyde-3-phosphate glycolaldehyde transferase, EC 2.2.1.1
   D-xylulose 5-phosphate(2-) + D-erythrose 4-phosphate(2-) <-> D-glyceraldehyde 3-phosphate + beta-D-fructofuranose 6-phosphate(2-)  (intracellular)
   Genes: BAbS19_I16250 or MetaCyc_GHI6_1625_MONOMER

8. D-Xylulose 5-phosphate D-glyceraldehyde-3-phosphate-lyase (adding phosphate; acetyl-phosphate-forming), EC 4.1.2.22, 4.1.2.9
   H2O + acetyl phosphate(2-) + D-glyceraldehyde 3-phosphate <-> D-xylulose 5-phosphate(2-) + phosphate  (intracellular)
   Genes: BAbS19_II07740 or MetaCyc_GHI6_2820_MONOMER

9. D-glyceraldehyde-3-phosphate:NADP+ oxidoreductase (phosphorylating), EC 1.2.1.13, 1.2.1.59
   H(+) + 3-phosphonato-D-glyceroyl phosphate(4-) + NADPH <-> NADP(+) + D-glyceraldehyde 3-phosphate + phosphate  (intracellular)
   Genes: BAbS19_I16260 or MetaCyc_GHI6_1626_MONOMER or MetaCyc_GHI6_1892_MONOMER

10. (S)-Malate:NADP+ oxidoreductase(oxaloacetate-decarboxylating), EC 1.1.1.38, 1.1.1.39, 1.1.1.40, 4.1.1.3
   CO(2) + pyruvate + NADPH <-> NADP(+) + (S)-malate  (intracellular)
   Genes: BAbS19_I01360 or BAbS19_I01370 or BAbS19_I09620 or MetaCyc_GHI6_2935_MONOMER or MetaCyc_GHI6_956_MONOMER or MetaCyc_GHI6_1814_MONOMER

11. (S)-malate:NAD+ oxidoreductase, EC 1.1.1.299, 1.1.1.37, 1.1.1.38
   H(+) + NADH(2-) + oxaloacetate <-> NAD(+) + (S)-malate  (intracellular)
   Genes: BAbS19_I18080

12. (S)-malate:NAD+ oxidoreductase (decarboxylating), EC 1.1.1.38, 1.1.1.39, 1.1.1.40, 4.1.1.3
   NAD(+) + (S)-malate <-> NADH(2-) + CO(2) + pyruvate  (intracellular)
   Genes: BAbS19_I01360 or BAbS19_I01370 or BAbS19_I09620 or MetaCyc_GHI6_2935_MONOMER or MetaCyc_GHI6_956_MONOMER or MetaCyc_GHI6_1814_MONOMER

13. ATP:oxaloacetate carboxy-lyase (transphosphorylating;phosphoenolpyruvate-forming), EC 4.1.1.49
   CO(2) + ADP + phosphoenolpyruvate <-> ATP + oxaloacetate  (intracellular)
   Genes: BAbS19_I19580 or MetaCyc_GHI6_1967_MONOMER

14. L-Aspartate:2-oxoglutarate aminotransferase, EC 2.6.1.1
   oxaloacetate + L-glutamate <-> 2-oxoglutarate + L-aspartate(1-)  (intracellular)
   Genes: BAbS19_I14120 or MetaCyc_GHI6_1406_MONOMER

15. L-Alanine:2-oxoglutarate aminotransferase, EC 2.6.1.2
   pyruvate + L-glutamate <-> 2-oxoglutarate + L-alanine zwitterion  (intracellular)
   Genes: BAbS19_I14120

16. phosphate:oxaloacetate carboxy-lyase (adding phosphate;phosphoenolpyruvate-forming), EC 4.1.1.31
   H(+) + oxaloacetate + phosphate <-> CO(2) + H2O + phosphoenolpyruvate  (intracellular)
   Genes: BAbS19_I19580

17. ATP:pyruvate,phosphate phosphotransferase, EC 2.7.9.1
   pyruvate + ATP + phosphate <-> H(+) + diphosphate(3-) + AMP + phosphoenolpyruvate  (intracellular)
   Genes: BAbS19_I04890 or MetaCyc_GHI6_481_MONOMER

18. (S)-malate:NADP+ oxidoreductase, EC 1.1.1.299, 1.1.1.82
   H(+) + oxaloacetate + NADPH <-> NADP(+) + (S)-malate  (intracellular)
   Genes: BAbS19_I18080 or MetaCyc_GHI6_2935_MONOMER or MetaCyc_GHI6_1814_MONOMER

19. D-Fructose-1,6-bisphosphate 1-phosphohydrolase, EC 3.1.3.11
   H2O + D-fructofuranose 1,6-bisphosphate(4-) <-> beta-D-fructofuranose 6-phosphate(2-) + phosphate  (intracellular)
   Genes: BAbS19_I12060 or BAbS19_II03420 or MetaCyc_GHI6_2099_MONOMER or MetaCyc_GHI6_2391_MONOMER or MetaCyc_GHI6_2536_MONOMER or MetaCyc_GHI6_787_MONOMER or MetaCyc_GHI6_1200_MONOMER or MetaCyc_GHI6_1609_MONOMER

20. Sedoheptulose 1,7-bisphosphate D-glyceraldehyde-3-phosphate-lyase, EC 4.1.2.-, 4.1.2.13
   D-erythrose 4-phosphate(2-) + glycerone phosphate <-> sedoheptulose 1,7-bisphosphate(4-)  (intracellular)
   Genes: BAbS19_II03430

21. ATP:3-phospho-D-glycerate 1-phosphotransferase, EC 2.7.2.3
   3-phosphonato-D-glyceroyl phosphate(4-) + ADP <-> 3-phospho-D-glycerate + ATP  (intracellular)
   Genes: BAbS19_I16270 or MetaCyc_GHI6_1627_MONOMER

Genes: BAbS19_II03430, MetaCyc_GHI6_2187_MONOMER, MetaCyc_GHI6_2392_MONOMER, BAbS19_I16260, BAbS19_I10780, BAbS19_II03450, MetaCyc_GHI6_2394_MONOMER, MetaCyc_GHI6_1071_MONOMER, BAbS19_I12060, BAbS19_II03420, MetaCyc_GHI6_2099_MONOMER, MetaCyc_GHI6_2391_MONOMER, MetaCyc_GHI6_2536_MONOMER, MetaCyc_GHI6_787_MONOMER, MetaCyc_GHI6_1200_MONOMER, MetaCyc_GHI6_1609_MONOMER, BAbS19_I16270, MetaCyc_GHI6_1627_MONOMER, BAbS19_I19580, MetaCyc_GHI6_1967_MONOMER, BAbS19_I18080, BAbS19_I16250, MetaCyc_GHI6_1625_MONOMER, BAbS19_I09540, BAbS19_II03440, MetaCyc_GHI6_2393_MONOMER, MetaCyc_GHI6_948_MONOMER, BAbS19_I08100, MetaCyc_GHI6_802_MONOMER, BAbS19_II07740, MetaCyc_GHI6_2820_MONOMER, BAbS19_I14120, MetaCyc_GHI6_1406_MONOMER, BAbS19_I04890, MetaCyc_GHI6_481_MONOMER, BAbS19_I01360, BAbS19_I01370, BAbS19_I09620, MetaCyc_GHI6_2935_MONOMER, MetaCyc_GHI6_956_MONOMER, MetaCyc_GHI6_1814_MONOMER, MetaCyc_GHI6_1626_MONOMER, MetaCyc_GHI6_1892_MONOMER

Subsystem: Carbon fixation in photosynthetic organisms